M2_S150.asm1 (Gibbons-Lab/2023_cdiff_venturelli): Mannan Metabolism
Organism: an organism or community that the file does not name
4 reactions and 1 gene.
The model file names no subsystems; reactions are grouped by the subsystem or pathway that their identifiers have in BiGG, VMH, KEGG or MetaCyc, so a group may be only a fragment of its pathway.

1. Hydrolysis of galactomannan
   Galactomannan(n=4 repeat units mannose, alpha-1,4 man) + 3 H2O -> D-Galactose + 3 D-Mannose  (cytosol)
   Genes: M2_S150_k141_114_173
   MetaNetX MNXR99988

2. Hydrolysis of galactomannan
   Galactomannan(n=6 repeat units mannose, alpha-1,4 man) + 5 H2O -> 2 D-Galactose + 4 D-Mannose  (cytosol)
   Genes: M2_S150_k141_114_173
   MetaNetX MNXR99990

3. Hydrolysis of glucomannan
   Glucomannan (n=4 repeat units, glc beta-1,4 man) + 3 H2O -> D-Glucose + 3 D-Mannose  (cytosol)
   Genes: M2_S150_k141_114_173
   MetaNetX MNXR100181

4. Hydrolysis of glucomannan
   Glucomannan (n=6 repeat units, glc beta-1,4 man) + 5 H2O -> 2 D-Glucose + 4 D-Mannose  (cytosol)
   Genes: M2_S150_k141_114_173
   MetaNetX MNXR100183